One subsystem of AGORA2 Salmonella enterica subsp enterica serovar Heidelberg str SL486, a genome-scale metabolic model of Salmonella enterica subsp enterica serovar Heidelberg str SL486, version 2.01: 9 reactions and 15 genes.

1. 8-amino-7-oxononanoate synthase, EC 2.3.1.47
   L-alanine + H+ + Pimeloyl-CoA <=> 8-Amino-7-oxononanoate + CO2 + CoA  (cytosol)
   Genes: WP_000118955.1 or SEHB_RS03015
   MetaNetX MNXR733

2. adenosylmethionine-8-amino-7-oxononanoate transaminase, EC 2.6.1.62
   8-Amino-7-oxononanoate + S-Adenosyl-L-methionine <=> S-Adenosyl-4-methylthio-2-oxobutanoate + 7,8-Diaminononanoate  (cytosol)
   Genes: SEHB_RS03005
   MetaNetX MNXR700

3. dethiobiotin synthase, EC 6.3.3.3
   ATP + CO2 + 7,8-Diaminononanoate => ADP + Dethiobiotin + 3 H+ + phosphate  (cytosol)
   Genes: SEHB_RS04550 or SEHB_RS03025
   MetaNetX MNXR1455

4. Biotin synthase, EC 2.8.1.6
   S-Adenosyl-L-methionine + Dethiobiotin + Sulfur => Biotin + 5-Deoxyadenosine + H+ + L-methionine  (cytosol)
   Genes: WP_000090727.1 or SEHB_RS03010
   MetaNetX MNXR81823

5. Biotin-amide amidohydrolase
   Biotin amide + H2O <=> Biotin + Ammonium  (cytosol)
   Genes: WP_000800209.1 or SEHB_RS17630

6. Biotin sulfoxide reductase, EC 1.-.-.-
   d-biotin d-sulfoxide + H+ + NADH => Biotin + H2O + NAD+  (cytosol)
   Genes: SEHB_RS07850 or WP_000148446.1
   MetaNetX MNXR26767

7. Biotin sulfoxide reductase, EC 1.-.-.-
   d-biotin d-sulfoxide + H+ + NADPH => Biotin + H2O + NADP+  (cytosol)
   Genes: SEHB_RS07850 or WP_000148446.1
   MetaNetX MNXR26768

8. biotin-carboxyl-carrier-protein:carbon-dioxide ligase (ADP-forming)
   Holocarboxylase (biotin covalent bound to Lys residue of apoC) + ATP + Bicarbonate => ADP + Carboxybiotin-carboxyl-carrier protein + H+ + phosphate  (cytosol)
   Genes: (unknown gene and SEHB_RS22335 and SEHB_RS22670 and SEHB_RS22340) or WP_000815601.1

9. Biotinidase (Biotin), EC 3.5.1.12
   Biocytin + H2O => Biotin + L-lysine  (cytosol)
   Genes: SEHB_RS17630 or WP_000800209.1
   MetaNetX MNXR96331

Genes: SEHB_RS03005, WP_000118955.1, SEHB_RS03015, WP_000800209.1, SEHB_RS17630, SEHB_RS07850, WP_000148446.1, SEHB_RS22335, SEHB_RS22670, SEHB_RS22340, WP_000815601.1, WP_000090727.1, SEHB_RS03010, SEHB_RS04550, SEHB_RS03025

Subsystem: Biotin metabolism